Path2Models BMID000000140789: Carotenoid biosynthesis
Organism: Cyanothece sp. (strain ATCC 51142)
26 reactions and 10 genes.
The model assigns no subsystems; reactions are grouped by the KEGG pathway of their KEGG reaction, so a group may be only a fragment of its pathway. Arrows are two-way because the pipeline did not curate directions.

- Isorenieratene <=> beta-Isorenieratene in the intracellular. R07858, encoded by cce_2233.
- all-trans-beta-carotene <=> beta-Isorenieratene in the intracellular. R07857, encoded by cce_2233.
- (2'S)-Deoxymyxol 2'-(2,4-di-O-methyl-alpha-L-fucoside) <=> myxol-2'-dimethyl-fucoside in the intracellular. R07554 (EC 1.14.13.-), encoded by cce_4622.
- (2'S)-Deoxymyxol 2'-alpha-L-fucoside <=> myxol-2' fucoside in the intracellular. R07556 (EC 1.14.13.-), encoded by cce_4622.
- canthaxanthin <=> echinenone in the intracellular. R07563, encoded by cce_4278.
- all-trans-beta-carotene <=> echinenone in the intracellular. R05345, encoded by cce_4278.
- H2O + 3'-hydroxyechinenone + NAD(+) <=> H(+) + NADH(2-) + echinenone + dioxygen in the intracellular. echinenone,NADH:oxygen 3'-oxidoreductase (EC 1.14.13.129), encoded by cce_4622.
- beta-cryptoxanthin + H2O + NAD(+) <=> H(+) + NADH(2-) + dioxygen + all-trans-beta-carotene in the intracellular. beta-carotene,NADH:oxygen 3-oxidoreductase (EC 1.14.13.129), encoded by cce_4622.
- all-trans-beta-carotene <=> gamma-carotene in the intracellular. carotenoid beta-end group lyase (decyclizing) (EC 5.5.1.19), encoded by cce_1173 or cce_3426.
- gamma-carotene <=> Chlorobactene in the intracellular. R07541, encoded by cce_2233.
- lycopene <=> gamma-carotene in the intracellular. carotenoid beta-end group lyase (decyclizing) (EC 5.5.1.19), encoded by cce_1173 or cce_3426.
- H2O + zeaxanthin + NAD(+) <=> H(+) + NADH(2-) + beta-cryptoxanthin + dioxygen in the intracellular. beta-cryptoxanthin,NADH:oxygen 3'-oxidoreductase (EC 1.14.13.129), encoded by cce_4622.
- H2O + NAD(+) + zeinoxanthin <=> H(+) + NADH(2-) + alpha-carotene + dioxygen in the intracellular. alpha-carotene,NADH:oxygen 3-oxidoreductase (EC 1.14.13.129), encoded by cce_4622.
- 2 H2O + lycopene + an oxidized electron acceptor <=> AH2 + dioxygen + neurosporene in the intracellular. Neurosporene, hydrogen-donor:oxygen oxidoreductase (EC 1.3.5.6, 1.3.99.26, 1.3.99.30, 1.3.99.31), encoded by cce_2779.
- 2 H2O + an oxidized electron acceptor + neurosporene <=> all-trans-zeta-carotene + AH2 + dioxygen in the intracellular. zeta-Carotene, hydrogen-donor:oxygen oxidoreductase (EC 1.3.5.6, 1.3.99.26, 1.3.99.28, 1.3.99.30, 1.3.99.31), encoded by cce_2779.
- all-trans-zeta-carotene + AH2 <=> all-trans-phytofluene + an oxidized electron acceptor in the intracellular. 15-cis-phytoene:acceptor oxidoreductase (EC 1.3.5.5, 1.3.99.-, 1.3.99.28, 1.3.99.29, 1.3.99.30, 1.3.99.31), encoded by cce_3754.
- all-trans-phytofluene + AH2 <=> all-trans-phytoene + an oxidized electron acceptor in the intracellular. 15-cis-phytoene:plastoquinone oxidoreductase (EC 1.3.5.5), encoded by cce_3754.
- diphosphate(3-) + all-trans-phytoene <=> (1R,2R,3R)-prephytoene diphosphate in the intracellular. prephytoene diphosphate:geranylgeranyl-diphosphate geranylgeranyltransferase (EC 2.5.1.32, 2.5.1.99), encoded by cce_3755.
- diphosphate(3-) + 15-cis-phytoene <=> (1R,2R,3R)-prephytoene diphosphate in the intracellular. prephytoene diphosphate:geranylgeranyl-diphosphate geranylgeranyltransferase (EC 2.5.1.32), encoded by cce_3755.
- 2 Geranylgeranyl diphosphate <=> diphosphate(3-) + (1R,2R,3R)-prephytoene diphosphate in the intracellular. Geranylgeranyl-diphosphate:geranylgeranyl-diphosphate geranylgeranyltransferase (EC 2.5.1.32, 2.5.1.99), encoded by cce_3755.
- 2 Farnesyl diphosphate <=> diphosphate(3-) + presqualene diphosphate in the intracellular. farnesyl-diphosphate:farnesyl-diphosphate farnesyltransferase (EC 2.5.1.-, 2.5.1.103, 2.5.1.21, 2.5.1.96), encoded by cce_1843.
- a quinone + 9,9'-di-cis-zeta-carotene <=> a quinol + 7,9,9'-tri-cis-neurosporene in the intracellular. 9,9'-dicis-zeta-carotene:quinone oxidoreductase (EC 1.3.5.6), encoded by cce_2779.
- a quinone + 7,9,9'-tri-cis-neurosporene <=> 7,7',9,9'-tetra-cis-lycopene + a quinol in the intracellular. 7,9,9'-tricis-neurosporene:quinone oxidoreductase (EC 1.3.5.6), encoded by cce_2779.
- lycopene <=> 7,7',9,9'-tetra-cis-lycopene in the intracellular. 7,9,7',9'-tetracis-lycopene cis-trans-isomerase (EC 5.2.1.13), encoded by cce_1534.
- 15-cis-phytoene + Plastoquinone <=> 15,9'-di-cis-phytofluene + Plastoquinol in the intracellular. 15-cis-phytoene:plastoquinone oxidoreductase (EC 1.3.5.5), encoded by cce_3754.
- 9,9',15-tri-cis-zeta-carotene + Plastoquinol <=> 15,9'-di-cis-phytofluene + Plastoquinone in the intracellular. 15,9'-dicis-phytofluene:plastoquinone oxidoreductase (EC 1.3.5.5), encoded by cce_3754.

Genes: cce_2233, cce_4622, cce_4278, cce_2779, cce_3754, cce_1173, cce_3426, cce_3755, cce_1534, cce_1843